AGORA2 Sutterella wadsworthensis 3 1 45B: Peptide metabolism
Organism: Sutterella wadsworthensis 3 1 45B
18 reactions and 3 genes.

- L-alanyl-L-aspartate + H2O <-> L-alanine + L-aspartate in the cytosol. Hydrolysis of L-alanyl-L-aspartate (EC 3.4.11.23), encoded by 742821.3.peg.1323 or 742821.3.peg.2196 or 742821.3.peg.583.
- L-alanyl-L-glutamine + H2O <-> L-alanine + L-glutamine in the cytosol. Hydrolysis of L-alanyl-L-glutamine (EC 3.4.11.23), encoded by 742821.3.peg.1323 or 742821.3.peg.2196 or 742821.3.peg.583.
- L-alanyl-L-glutamate + H2O <-> L-alanine + L-glutamate in the cytosol. Hydrolysis of L-alanyl-L-glutamate (EC 3.4.11.23), encoded by 742821.3.peg.1323 or 742821.3.peg.2196 or 742821.3.peg.583.
- L-alanylglycine + H2O <-> L-alanine + Glycine in the cytosol. Hydrolysis of L-alanylglycine (EC 3.4.11.23), encoded by 742821.3.peg.1323 or 742821.3.peg.2196 or 742821.3.peg.583.
- L-alanyl-L-histidine + H2O <-> L-alanine + L-histidine in the cytosol. Hydrolysis of L-alanyl-L-histidine (EC 3.4.11.23), encoded by 742821.3.peg.1323 or 742821.3.peg.2196 or 742821.3.peg.583.
- L-alanyl-L-leucine + H2O <-> L-alanine + L-leucine in the cytosol. Hydrolysis of L-alanyl-L-leucine (EC 3.4.11.23), encoded by 742821.3.peg.1323 or 742821.3.peg.2196 or 742821.3.peg.583.
- L-alanyl-L-threonine + H2O <-> L-alanine + L-threonine in the cytosol. Hydrolysis of L-alanyl-L-threonine (EC 3.4.11.23), encoded by 742821.3.peg.1323 or 742821.3.peg.2196 or 742821.3.peg.583.
- H2O + L-methionyl-L-alanine <-> L-alanine + L-methionine in the cytosol. Hydrolysis of L-methionyl-L-alanine (EC 3.4.11.23), encoded by 742821.3.peg.1323 or 742821.3.peg.2196 or 742821.3.peg.583.
- Glycyl-L-methionine + H2O <-> Glycine + L-methionine in the cytosol. Hydrolysis of Glycyl-L-methionine (EC 3.4.11.23), encoded by 742821.3.peg.1323 or 742821.3.peg.2196 or 742821.3.peg.583.
- Glycyl-L-asparagine + H2O <-> L-asparagine + Glycine in the cytosol. Hydrolysis of Glycyl-L-asparagine (EC 3.4.11.23), encoded by 742821.3.peg.1323 or 742821.3.peg.2196 or 742821.3.peg.583.
- Glycyl-L-aspartate + H2O <-> L-aspartate + Glycine in the cytosol. Hydrolysis of Glycyl-L-aspartate (EC 3.4.11.23), encoded by 742821.3.peg.1323 or 742821.3.peg.2196 or 742821.3.peg.583.
- Glycyl-L-glutamine + H2O <-> L-glutamine + Glycine in the cytosol. Hydrolysis of Glycyl-L-glutamine (EC 3.4.11.23), encoded by 742821.3.peg.1323 or 742821.3.peg.2196 or 742821.3.peg.583.
- Glycyl-L-glutamate + H2O <-> L-glutamate + Glycine in the cytosol. Hydrolysis of Glycyl-L-glutamate (EC 3.4.11.23), encoded by 742821.3.peg.1323 or 742821.3.peg.2196 or 742821.3.peg.583.
- Glycylleucine + H2O <-> Glycine + L-leucine in the cytosol. Hydrolysis of Glycylleucine (EC 3.4.11.2), encoded by 742821.3.peg.1323 or 742821.3.peg.2196 or 742821.3.peg.583.
- Glycylphenylalanine + H2O <-> Glycine + L-phenylalanine in the cytosol. Hydrolysis of Glycylphenylalanine (EC 3.4.11.2), encoded by 742821.3.peg.1323 or 742821.3.peg.2196 or 742821.3.peg.583.
- Glycylproline + H2O <-> Glycine + L-proline in the cytosol. Hydrolysis of Prolylglycine (EC 3.4.13.18), encoded by 742821.3.peg.1323 or 742821.3.peg.2196 or 742821.3.peg.583.
- Glycyl-L-tyrosine + H2O <-> Glycine + L-tyrosine in the cytosol. Hydrolysis of Glycyl-L-tyrosine (EC 3.4.11.23), encoded by 742821.3.peg.1323 or 742821.3.peg.2196 or 742821.3.peg.583.
- Gly-Cys + H2O -> L-cysteine + Glycine in the cytosol. Gly-Cys aminopeptidase, encoded by 742821.3.peg.1323 or 742821.3.peg.2196 or 742821.3.peg.583.